One subsystem of Gut microbiome atlas model msp_0318, a genome-scale metabolic model of Alistipes indistinctus (metagenomic species pangenome msp_0318): 13 reactions.
The model file names no subsystems; reactions are grouped by the subsystem or pathway that their identifiers have in BiGG, VMH, KEGG or MetaCyc, so a group may be only a fragment of its pathway.

reaction | equation | compartment | EC | gene rule | PMID
rxn00735 | NADH + CO2 + 2-Oxobutyrate <=> NAD + D-erythro-3-Methylmalate | cytosol | 1.1.1.85 | - | -
rxn02751 | H2O + Citraconate <=> D-erythro-3-Methylmalate | cytosol | - | - | -
3-Carboxy-3-hydroxy-4-methylpentanoate 3-methyl-2-oxobutanoate-lyase | H2O + Acetyl-CoA + 3-Methyl-2-oxobutanoate => CoA + H+ + 2-Isopropylmalate | cytosol | 2.3.3.13, 4.1.3.12 | - | -
2-Isopropylmalate hydro-lyase | 2-Isopropylmalate <=> H2O + 2-Isopropylmaleate | cytosol | 4.2.1.33 | - | -
3-Isopropylmalate hydro-lyase | 3-Isopropylmalate <=> H2O + 2-Isopropylmaleate | cytosol | 4.2.1.33 | - | -
3-Isopropylmalate:NAD+ oxidoreductase | NAD + 3-Isopropylmalate <=> NADH + H+ + 2-isopropyl-3-oxosuccinate | cytosol | 1.1.1.85 | - | -
(R)-2,3-Dihydroxy-3-methylbutanoate:NADP+ oxidoreductase | NADPH + H+ + 2-Oxo-3-hydroxyisovalerate => NADP + 2,3-Dihydroxy-isovalerate | cytosol | 1.1.1.86 | - | -
rxn05109 | H2O + Pyruvate + Acetyl-CoA => CoA + H+ + D-Citramalate | cytosol | 2.3.3.-, 2.3.1.182 | - | -
(R)-2-Methylmalate hydro-lyase | D-Citramalate <=> H2O + Citraconate | cytosol | 4.2.1.35 | - | -
2-aceto-2-hydroxybutanoate synthase | Pyruvate + H+ + 2-Oxobutyrate => CO2 + 2-Aceto-2-hydroxybutanoate | cytosol | 4.1.3.18 | - | -
(S)-2-Aceto-2-hydroxybutanoate:NADP+ oxidoreductase (isomerizing) | 2-Aceto-2-hydroxybutanoate <=> (R)-3-Hydroxy-3-methyl-2-oxopentanoate | cytosol | 1.1.1.86, 5.4.99.3 | - | -
(R)-2,3-Dihydroxy-3-methylpentanoate:NADP+ oxidoreductase | NADPH + H+ + (R)-3-Hydroxy-3-methyl-2-oxopentanoate => NADP + 2,3-Dihydroxy-3-methylvalerate | cytosol | 1.1.1.86 | - | -
(R)-2,3-Dihydroxy-3-methylpentanoate hydro-lyase | 2,3-Dihydroxy-3-methylvalerate => H2O + 3MOP | cytosol | 4.2.1.9 | - | -

Subsystem: Valine, leucine and isoleucine biosynthesis